Pathway: Sulfur cycle - Streptococcus agalactiae A909 (serotype Ia)
KEGG pathway sak01320
Organism: Streptococcus agalactiae A909 (serotype Ia) (Prokaryotes > Bacteria > Bacilli > Streptococcus)
The steps and any description are KEGG's general ones. This genome's genes are matched to them by orthology.
Class: Pathway map

Reactions
Hydrogen sulfide => L-Cysteine. O-Acetyl-L-serine + Hydrogen sulfide <=> L-Cysteine + Acetate (R00897, EC 2.5.1.47). Catalysed by cysteine synthase: SAK_0404.

Modules complete in this genome
Cysteine biosynthesis, serine => cysteine (M00021)
